Path2Models BMID000000142363: Aminoacyl-tRNA biosynthesis
Organism: Shewanella baltica OS117
22 reactions and 24 genes.
The model assigns no subsystems; reactions are grouped by the KEGG pathway of their KEGG reaction, so a group may be only a fragment of its pathway. Arrows are two-way because the pipeline did not curate directions.

- (6S)-5,6,7,8-tetrahydrofolate + N-formylmethionyl-tRNA(fMet) ⇌ 10-formyltetrahydrofolate(2-) + Met-tRNA(Met) in the intracellular. 10-Formyltetrahydrofolate:L-methionyl-tRNA N-formyltransferase (EC 2.1.2.9), encoded by Sbal117_0031.
- H(+) + diphosphate(3-) + AMP + Met-tRNA(Met) ⇌ ATP + L-methionine zwitterion + tRNA(Met) in the intracellular. L-Methionine:tRNAMet ligase (AMP-forming) (EC 6.1.1.10), encoded by Sbal117_2601.
- ATP + L-glutamate + tRNA(Glu) ⇌ diphosphate(3-) + AMP + L-glutamyl-tRNA(Glu) in the intracellular. L-glutamate:tRNA(Glu) ligase (AMP-forming) (EC 6.1.1.17, 6.1.1.24), encoded by Sbal117_2942.
- H(+) + diphosphate(3-) + AMP + L-isoleucyl-tRNA(Ile) ⇌ L-isoleucine zwitterion + ATP + tRNA(Ile) in the intracellular. L-Isoleucine:tRNA(Ile) ligase (AMP-forming) (EC 6.1.1.5), encoded by Sbal117_1158.
- H(+) + diphosphate(3-) + AMP + Asn-tRNA(Asn) ⇌ L-asparagine zwitterion + ATP + tRNA(Asn) in the intracellular. L-Asparagine:tRNA(Asn) ligase (AMP-forming) (EC 6.1.1.22), encoded by Sbal117_2033.
- H(+) + diphosphate(3-) + AMP + L-histidyl-tRNA(His) ⇌ L-histidine zwitterion + ATP + tRNA(His) in the intracellular. L-Histidine:tRNA(His) ligase (AMP-forming) (EC 6.1.1.21), encoded by Sbal117_3129.
- H(+) + diphosphate(3-) + AMP + L-phenylalanyl-tRNA(Phe) ⇌ ATP + tRNA(Phe) + L-phenylalanine in the intracellular. L-Phenylalanine:tRNA(Ala) ligase (AMP-forming) (EC 6.1.1.20), encoded by Sbal117_1991 or Sbal117_1992.
- 2 H(+) + diphosphate(3-) + AMP + Arg-tRNA(Arg) ⇌ ATP + L-argininium(1+) + tRNA(Arg) in the intracellular. L-Arginine:tRNA(Arg) ligase (AMP-forming) (EC 6.1.1.19), encoded by Sbal117_4003.
- H(+) + diphosphate(3-) + AMP + Gln-tRNA(Gln) ⇌ ATP + L-glutamine zwitterion + tRNA(Gln) in the intracellular. L-Glutamine:tRNA(Gln) ligase (AMP-forming) (EC 6.1.1.18), encoded by Sbal117_1709.
- H(+) + ATP + L-cysteine zwitterion + tRNA(Cys) ⇌ diphosphate(3-) + AMP + L-cysteinyl-tRNA(Cys) in the intracellular. L-Cysteine:tRNA(Cys) ligase (AMP-forming) (EC 6.1.1.16), encoded by Sbal117_1714.
- H(+) + diphosphate(3-) + AMP + glycyl-tRNA(Gly) ⇌ glycine + ATP + tRNA(Gly) in the intracellular. glycine:tRNA(Gly) ligase (AMP-forming) (EC 6.1.1.14), encoded by Sbal117_0013 or Sbal117_0014.
- ATP + L-aspartate(1-) + tRNA(Asp) ⇌ diphosphate(3-) + AMP + L-aspartyl-tRNA(Asn) in the intracellular. L-Aspartate:tRNA(Asp) ligase (AMP-forming) (EC 6.1.1.12, 6.1.1.23), encoded by Sbal117_2247.
- H(+) + diphosphate(3-) + AMP + L-seryl-tRNA(Ser) ⇌ ATP + L-serine + tRNA(Ser) in the intracellular. L-Serine:tRNA(Ser) ligase (AMP-forming) (EC 6.1.1.11), encoded by Sbal117_2274.
- H(+) + ATP + L-serine + tRNA(Sec) ⇌ diphosphate(3-) + AMP + L-seryl-tRNA(Sec) in the intracellular. L-serine:tRNASec ligase (AMP-forming) (EC 6.1.1.11), encoded by Sbal117_2274.
- H(+) + diphosphate(3-) + AMP + L-valyl-tRNA(Val) ⇌ L-valine zwitterion + ATP + tRNA(Val) in the intracellular. L-Valine:tRNAVal ligase (AMP-forming) (EC 6.1.1.9), encoded by Sbal117_3252.
- H(+) + diphosphate(3-) + AMP + Ala-tRNA(Ala) ⇌ ATP + L-alanine zwitterion + tRNA(Ala) in the intracellular. L-Alanine:tRNA(Ala) ligase (AMP-forming) (EC 6.1.1.7), encoded by Sbal117_3256.
- H(+) + ATP + L-lysinium(1+) + MNXM95609 ⇌ diphosphate(3-) + AMP + L-lysyl-tRNA(Lys) in the intracellular. L-Lysine:tRNALys ligase (AMP-forming) (EC 6.1.1.6), encoded by Sbal117_0969.
- H(+) + diphosphate(3-) + AMP + Leu-tRNA(Leu) ⇌ L-leucine zwitterion + ATP + tRNA(Leu) in the intracellular. L-Leucine:tRNA(Leu) ligase (AMP-forming) (EC 6.1.1.4), encoded by Sbal117_3406.
- H(+) + diphosphate(3-) + AMP + L-threonyl-tRNA(Thr) ⇌ L-threonine zwitterion + ATP + tRNA(Thr) in the intracellular. L-Threonine:tRNA(Thr) ligase (AMP-forming) (EC 6.1.1.3), encoded by Sbal117_0767 or Sbal117_2262.
- H(+) + diphosphate(3-) + AMP + L-tryptophyl-tRNA(Trp) ⇌ ATP + tRNA(Trp) + L-tryptophan zwitterion in the intracellular. L-Tryptophan -tRNA(Trp) ligase (AMP-forming) (EC 6.1.1.2), encoded by Sbal117_4261.
- H(+) + diphosphate(3-) + AMP + L-tyrosyl-tRNA(Tyr) ⇌ ATP + L-tyrosine zwitterion + tRNA(Tyr) in the intracellular. L-Tyrosine:tRNA(Tyr) ligase (AMP-forming) (EC 6.1.1.1), encoded by Sbal117_1271.
- H(+) + diphosphate(3-) + AMP + L-prolyl-tRNA(Pro) ⇌ L-proline + ATP + tRNA(Pro) in the intracellular. L-proline:tRNA(Pro) ligase (AMP-forming) (EC 6.1.1.15), encoded by Sbal117_2996.

Genes: Sbal117_0031, Sbal117_2942, Sbal117_1158, Sbal117_2033, Sbal117_3129, Sbal117_1991, Sbal117_1992, Sbal117_4003, Sbal117_1709, Sbal117_1714, Sbal117_0013, Sbal117_0014, Sbal117_2247, Sbal117_2274, Sbal117_2601, Sbal117_3252, Sbal117_3256, Sbal117_0969, Sbal117_3406, Sbal117_0767, Sbal117_2262, Sbal117_4261, Sbal117_1271, Sbal117_2996